1262761.0 (lanl/friendlyNets): Pentose and glucuronate interconversions
Organism: Butyrivibrio sp. CAG:318
6 reactions and 5 genes.
The model file names no subsystems; reactions are grouped by the subsystem or pathway that their identifiers have in BiGG, VMH, KEGG or MetaCyc, so a group may be only a fragment of its pathway.

- 2 NAD + UDP-glucose + H2O ⇌ 2 NADH + UDPglucuronate + 3 H+ in the cytosol. UDP-glucose:NAD+ 6-oxidoreductase (EC 1.1.1.22), encoded by CDC36548.1.
- D-Lyxulose + ATP → D-Xylulose5-phosphate + ADP + H+ in the cytosol. ATP:D-xylulose 5-phosphotransferase (EC 2.7.1.17), encoded by CDC39048.1.
- L-ribulose-5-phosphate ⇌ D-Xylulose5-phosphate in the cytosol. L-ribulose-5-phosphate 4-epimerase (EC 5.1.3.4), encoded by CDC40189.1.
- D-Ribulose + ATP → D-Ribulose5-phosphate + ADP + H+ in the cytosol. ATP:D-ribulose 5-phosphotransferase (EC 2.7.1.16, 2.7.1.47), encoded by CDC36939.1.
- L-Ribulose + ATP → ADP + H+ + L-ribulose-5-phosphate in the cytosol. ATP:L-ribulose 5-phosphotransferase (EC 2.7.1.16), encoded by CDC36939.1.
- L-Lyxulose + ATP → L-Xylulose 1-phosphate + ADP + H+ in the cytosol. ATP:L-xylulose 1-phosphotransferase (EC 2.7.1.5), encoded by CDC39532.1.

Genes: CDC36548.1, CDC39048.1, CDC40189.1, CDC36939.1, CDC39532.1